BF_BR_Cellulose (itsamit/BovineGut): genome-scale metabolic model of an organism or community that the file does not name
File BF_BR_Cellulose.sbml in the GitHub repository itsamit/BovineGut.

The model has 2434 reactions, 2533 metabolites and 1076 genes. Metabolites by compartment: c0bf 1270, c0br 1041, extracellular space 218, cytosol 4.
The model file names no subsystems; reactions are grouped by the subsystem or pathway that their identifiers have in BiGG, VMH, KEGG or MetaCyc, so a group may be only a fragment of its pathway.

Subsystems (reactions, genes):
- Reactions with no subsystem: 750, 423
- Transport: 170, 79
- Exchange and demand reactions: 114, 0
- Purine metabolism: 97, 73
- Fatty acid biosynthesis: 78, 17
- Pyrimidine metabolism: 73, 68
- Glycine, serine and threonine metabolism: 48, 54
- Porphyrin and chlorophyll metabolism: 45, 16
- Arginine and proline metabolism: 43, 29
- Phenylalanine, tyrosine and tryptophan biosynthesis: 40, 31
- Glycolysis / Gluconeogenesis: 36, 38
- Cysteine and methionine metabolism: 36, 32
- Alanine, aspartate and glutamate metabolism: 30, 44
- Histidine metabolism: 29, 28
- Terpenoid backbone biosynthesis: 28, 17
- Nicotinate and nicotinamide metabolism: 28, 29
- Galactose metabolism: 27, 28
- Starch and sucrose metabolism: 25, 53
- Pantothenate and CoA biosynthesis: 24, 19
- Valine, leucine and isoleucine biosynthesis: 24, 12
- Amino sugar and nucleotide sugar metabolism: 24, 31
- Folate biosynthesis: 23, 15
- Pentose phosphate pathway: 23, 33
- Pentose and glucuronate interconversions: 22, 23
- One carbon pool by folate: 21, 15
- Citrate cycle (TCA cycle): 20, 9
- Propanoate metabolism: 19, 19
- Lysine biosynthesis: 19, 9
- Ubiquinone and other terpenoid-quinone biosynthesis: 18, 11
- Lipopolysaccharide biosynthesis: 17, 2
- Glycerophospholipid metabolism: 16, 12
- Thiamine metabolism: 16, 9
- Fructose and mannose metabolism: 15, 17
- Naphthalene degradation: 15, 6
- Peptidoglycan biosynthesis: 14, 11
- Vitamin B6 metabolism: 14, 13
- Butanoate metabolism: 13, 16
- Streptomycin biosynthesis: 12, 16
- Anthocyanin biosynthesis: 12, 2
- Riboflavin metabolism: 12, 8
- Pyruvate metabolism: 12, 15
- Glyoxylate and dicarboxylate metabolism: 12, 13
- Ascorbate and aldarate metabolism: 9, 13
- Inositol phosphate metabolism: 9, 7
- Glutathione metabolism: 9, 7
- Sphingolipid metabolism: 8, 40
- Steroid biosynthesis: 8, 2
- Retinol metabolism: 8, 5
- D-Glutamine and D-glutamate metabolism: 8, 6
- Carbon fixation in photosynthetic organisms: 8, 13
- Valine, leucine and isoleucine degradation: 8, 5
- beta-Alanine metabolism: 8, 10
- Tryptophan metabolism: 7, 3
- Taurine and hypotaurine metabolism: 7, 8
- Phenylalanine metabolism: 7, 8
- Geraniol degradation: 6, 2
- Lysine degradation: 6, 4
- Drug metabolism - cytochrome P450: 6, 3
- Tyrosine metabolism: 6, 5
- Benzoate degradation: 6, 5
- Primary bile acid biosynthesis: 6, 3
- Fatty acid elongation: 6, 2
- Limonene and pinene degradation: 5, 3
- Polycyclic aromatic hydrocarbon degradation: 5, 3
- Chloroalkane and chloroalkene degradation: 5, 6
- Fatty Acid Degradation: 5, 5
- Glycerolipid metabolism: 5, 6
- Atrazine degradation: 5, 6
- Drug metabolism - other enzymes: 5, 7
- Isoquinoline alkaloid biosynthesis: 4, 2
- Ether lipid metabolism: 4, 2
- superpathway of chorismate metabolism: 4, 2
- Methane metabolism: 4, 8
- D-Alanine metabolism: 4, 2
- Zeatin biosynthesis: 4, 2
- long-chain fatty acid activation: 4, 12
- sophoraflavanone G biosynthesis: 3, 3
- Cyanoamino acid metabolism: 3, 3
- Glycosphingolipid biosynthesis - ganglio series: 3, 21
- superpathway of branched chain amino acid biosynthesis: 3, 0
- 6-hydroxymethyl-dihydropterin diphosphate biosynthesis II (Methanocaldococcus): 3, 0
- methylglyoxal degradation VI: 2, 2
- S-adenosyl-L-methionine cycle I: 2, 2
- superpathway of purines degradation in plants: 2, 2
- (aminomethyl)phosphonate degradation: 2, 2
- Phosphonate and phosphinate metabolism: 2, 2
- pyruvate fermentation to opines: 2, 2
- Carbon fixation pathways in prokaryotes: 2, 3
- fructan biosynthesis: 2, 3
- citrate lyase activation: 2, 2
- Clavulanic acid biosynthesis: 2, 2
- succinoglycan biosynthesis: 2, 4
- superpathway of phospholipid biosynthesis II (plants): 2, 2
- ATP biosynthesis: 2, 14
- Caprolactam degradation: 2, 2
- lactose degradation II: 2, 20
- Carotenoid biosynthesis: 2, 1
- aerobic respiration I (cytochrome c): 2, 2
- Metabolism of xenobiotics by cytochrome P450: 2, 3
- L-lysine biosynthesis V: 2, 2
- Sesquiterpenoid and triterpenoid biosynthesis: 2, 2
- L-isoleucine degradation I: 2, 0
- Lipid A-core biosynthesis (E. coli K-12): 2, 0
- L-leucine degradation I: 2, 0
- S-methyl-5-thio-alpha-D-ribose 1-phosphate degradation II: 2, 0
- Nitrogen metabolism: 2, 1
- Biosynthesis of siderophore group nonribosomal peptides: 2, 2
- Biosynthesis of 12-, 14- and 16-membered macrolides: 2, 1
- Arachidonic acid metabolism: 2, 1
- Aminobenzoate degradation: 2, 2
- Xylene degradation: 2, 1
- kievitone detoxification: 1, 1
- L-proline biosynthesis II (from arginine): 1, 1
- glycerol degradation I: 1, 1
- Lipoic acid metabolism: 1, 2
- Flavone and flavonol biosynthesis: 1, 2
- heterolactic fermentation: 1, 1
- 4-hydroxyphenylacetate degradation: 1, 1
- dibenzothiophene desulfurization: 1, 1
- pentose phosphate pathway (oxidative branch) I: 1, 1
- superpathway of pentose and pentitol degradation: 1, 1
- heptadecane biosynthesis: 1, 0
- superpathway of ergosterol biosynthesis I: 1, 0
- D-arabinose degradation II: 1, 0
- superpathway of purine nucleotides de novo biosynthesis II: 1, 0
- superpathway of (Kdo)2-lipid A biosynthesis: 1, 1
- Ethylbenzene degradation: 1, 1
- Selenocompound metabolism: 1, 1
- 2-deoxy-D-glucose 6-phosphate degradation: 1, 1
- poly(ribitol phosphate) wall teichoic acid biosynthesis I (B. subtilis): 1, 1
- acetyl-CoA fermentation to butanoate II: 1, 1
- Indole alkaloid biosynthesis: 1, 1
- DDT degradation: 1, 1
- Phenylpropanoid biosynthesis: 1, 1
- rubber biosynthesis: 1, 1
- Polyketide sugar unit biosynthesis: 1, 1
- Tropane, piperidine and pyridine alkaloid biosynthesis: 1, 1
- galactitol degradation: 1, 1
- Dioxin degradation: 1, 1
- Penicillin and cephalosporin biosynthesis: 1, 2
- ophiobolin F biosynthesis: 1, 1
- arsenic detoxification (mammals): 1, 1
- sedoheptulose bisphosphate bypass: 1, 3
- Monoterpenoid biosynthesis: 1, 2
- 2'-deoxymugineic acid phytosiderophore biosynthesis: 1, 1
- enterobacterial common antigen biosynthesis: 1, 0
- 4-aminobutanoate degradation V: 1, 0

Biomass reaction GramNegativeBiomass auto biomass: 0.120677 L-Tyrosine + 0.00309647 Zn2+ + DNA replication + 0.0160207 dGTP + 0.154519 L-Phenylalanine + 0.0841036 CTP + 0.010648 Anteisoheptadecanoylcardiolipin (B. subtilis) + 0.135407 GTP + 0.00309647 Mn2+ + 0.200831 L-Asparagine + 0.00309647 Mg + 0.0472019 L-Tryptophan + RNA transcription + 0.00309647 Cu2+ + 0.0908319 UTP + 0.00309647 TPP + 0.375389 L-Leucine + 0.00309647 Cl- + 0.0160207 dCTP + 0.00309647 NAD + 0.00309647 Pyridoxal phosphate + 0.00309647 FAD + 0.00309647 Fe2+ + Protein biosynthesis + 0.00309647 5-Methyltetrahydrofolate + 0.352233 L-Valine + 0.427934 L-Alanine + 0.00309647 Ca2+ + 0.241799 L-Isoleucine + 0.00309647 S-Adenosyl-L-methionine + 0.00309647 Siroheme + 0.00309647 fe3 + 0.010648 Diisoheptadecanoylphosphatidylglycerol + 0.0160207 TTP + 0.010648 Diisoheptadecanoylphosphatidylethanolamine + 0.00309647 Co2+ + 0.00309647 CoA + 0.00309647 Riboflavin + 0.00309647 NADP + 0.010648 Isoheptadecanoylcardiolipin (B. subtilis) + 0.00309647 ACP + 0.0792636 L-Histidine + 0.211073 L-Threonine + 0.00309647 GSH + 0.00309647 10-Formyltetrahydrofolate + 0.00309647 K+ + 0.010648 Phosphatidylglycerol dioctadecanoyl + 0.50987 Glycine + 0.0160207 dATP + 0.200831 L-Aspartate + 0.127801 L-Methionine + 0.010648 Stearoylcardiolipin (B. subtilis) + 0.00309647 Heme + 0.010648 Dianteisoheptadecanoylphosphatidylglycerol + 0.010648 Dianteisoheptadecanoylphosphatidylethanolamine + 0.00309647 Putrescine + 0.00309647 Sulfate + 0.0761465 L-Cysteine + 0.0250106 core oligosaccharide lipid A + 0.179456 L-Serine + 0.184355 L-Proline + 40.1102 ATP + 0.00309647 Calomide + 0.0250106 Bactoprenyl diphosphate + 35.5403 H2O + 0.246697 L-Arginine + 0.219088 L-Glutamate + 0.285438 L-Lysine + 0.219088 L-Glutamine + 0.00309647 Tetrahydrofolate => Biomass + 0.00309647 Cobinamide + 0.00309647 Dimethylbenzimidazole + 40 ADP + 0.484601 PPi + 0.00309647 apo-ACP + 40 H+

Biomass reaction GramPositiveBiomass auto biomass: Protein biosynthesis + 0.261005 L-Glutamine + 0.00793966 K+ + 0.00793966 FAD + 0.216753 L-Serine + 0.307716 L-Valine + 0.00793966 S-Adenosyl-L-methionine + 0.00180606 Isoheptadecanoyllipoteichoic acid (n=24), linked, N-acetyl-D-glucosamine + 0.00180606 Anteisoheptadecanoyllipoteichoic acid (n=24), linked, N-acetyl-D-glucosamine + 0.00180606 Anteisoheptadecanoyllipoteichoic acid (n=24), linked, glucose substituted + 0.00180606 Isoheptadecanoyllipoteichoic acid (n=24), linked, unsubstituted + 41.257 H+ + 0.0819482 L-Histidine + 0.00180606 Bactoprenyl diphosphate + 0.193398 L-Arginine + 0.00793966 Cl- + 0.0261242 CTP + 0.00793966 Mn2+ + 0.00793966 NADP + 0.00793966 Putrescine + 0.00793966 10-Formyltetrahydrofolate + 0.148326 L-Asparagine + 0.00793966 Zn2+ + 0.270429 L-Isoleucine + 0.00793966 Cu2+ + 0.00858713 Isoheptadecanoylcardiolipin (B. subtilis) + 0.0424026 GTP + 0.00793966 NAD + 0.00180606 Isoheptadecanoyllipoteichoic acid (n=24), linked, D-alanine substituted + 0.161028 L-Proline + 0.00180606 Stearoyllipoteichoic acid (n=24), linked, N-acetyl-D-glucosamine + 0.00858713 Diisoheptadecanoylphosphatidylglycerol + 0.34746 L-Leucine + 0.00858713 Anteisoheptadecanoylcardiolipin (B. subtilis) + 0.00858713 Phosphatidylglycerol dioctadecanoyl + 0.0134367 dCTP + 0.00858713 phosphatidylethanolamine dioctadecanoyl + 0.00180606 tcam + 0.323695 L-Lysine + 0.0544956 L-Tryptophan + 0.00180606 Stearoyllipoteichoic acid (n=24), linked, glucose substituted + 0.00793966 GSH + 0.0134367 TTP + 0.00793966 5-Methyltetrahydrofolate + 0.056954 L-Cysteine + 0.00793966 Ubiquinone-8 + 0.00858713 Dianteisoheptadecanoylphosphatidylethanolamine + 0.00793966 Pyridoxal phosphate + 0.00793966 Ca2+ + 0.00858713 Stearoylcardiolipin (B. subtilis) + 0.267561 L-Alanine + 0.00180606 Stearoyllipoteichoic acid (n=24), linked, D-alanine substituted + 0.00180606 glycerol teichoic acid (n=45), linked, unsubstituted + 0.00180606 Anteisoheptadecanoyllipoteichoic acid (n=24), linked, unsubstituted + 0.00793966 CoA + 0.0282247 UTP + 0.00180606 Stearoyllipoteichoic acid (n=24), linked, unsubstituted + 41.2914 ATP + 0.00793966 Fe2+ + 0.00793966 Riboflavin + 0.00858713 Dianteisoheptadecanoylphosphatidylglycerol + 0.00793966 ACP + 0.0134367 dATP + 0.00180606 Isoheptadecanoyllipoteichoic acid (n=24), linked, glucose substituted + 0.186842 L-Threonine + 0.0134367 dGTP + 0.00180606 glycerol teichoic acid (n=45), linked, D-ala substituted + 0.00858713 Diisoheptadecanoylphosphatidylethanolamine + 0.00180606 glycerol teichoic acid (n=45), linked, glucose substituted + 0.00793966 Calomide + 0.00793966 fe3 + DNA replication + 0.00793966 Sulfate + 0.00793966 Co2+ + RNA transcription + 0.00180606 Anteisoheptadecanoyllipoteichoic acid (n=24), linked, D-alanine substituted + 0.00793966 Mg + 0.00180606 Peptidoglycan polymer (n subunits) + 0.00793966 Siroheme + 0.261005 L-Glutamate => Biomass + 0.00793966 Cobinamide + 41.2491 Phosphate + 41.257 ADP + 0.00722423 Peptidoglycan polymer (n-1 subunits) + 0.184893 PPi + 45.354 H2O + 0.00793966 apo-ACP + 0.00793966 Dimethylbenzimidazole